Others in Pseudomonas aeruginosa PACS2
Subsystem of AGORA2 Pseudomonas aeruginosa PACS2, a genome-scale metabolic model of Pseudomonas aeruginosa PACS2, version 2.01. It holds 6 reactions and 13 genes.
Reactions are grouped by the subsystem they have in other AGORA2 strains.

1. NG,NG-Dimethyl-L-arginine dimethylamidohydrolase, EC 3.5.3.18
   NG,NG-Dimethyl-L-arginine + H2O <-> L-citrulline + Dimethylamine  (cytoplasm)
   Genes: A0K_RS08905

2. Malonate decarboxylase, EC 4.1.1.89
   Malonate + H+ -> Acetate + CO2  (cytoplasm)
   Genes: A0K_RS01080 and A0K_RS01085 and A0K_RS01075 and unknown genes and WP_031628460.1 and A0K_RS01065

3. Protein arginine iminohydrolase
   L-Arginyl-Protein + H2O + H+ <-> Ammonium + Protein L-citrulline  (cytoplasm)
   Genes: A0K_RS10475

4. NADPH protein-disulfide oxidoreductase
   NADP+ + Protein dithiol <-> H+ + NADPH + Protein disulfide  (cytoplasm)
   Genes: A0K_RS15595 or A0K_RS26465

5. triphosphoribosyl-dephospho-CoA synthase
   ATP + Dephospho-CoA + H+ <-> Adenine + 2-(5-triphosphoribosyl)-3-dephospho-CoA  (cytoplasm)
   Genes: WP_003094968.1 or A0K_RS02050 or A0K_RS03680

6. Peptide-methionine thioredoxin-disulfide S-oxidoreductase
   H2O + Peptide-L-methionine + Oxidized thioredoxin <-> Peptide-L-methionine (R)-S-oxide + Reduced thioredoxin  (cytoplasm)
   Genes: A0K_RS18190